Triacylglycerol Synthesis in Homo sapiens
Subsystem of MODELID_2795088 (MelanieFerreira/projeto), a genome-scale metabolic model of Homo sapiens. It holds 8 reactions and 17 genes.

reaction | equation | compartment | EC | gene rule | PMID
GPAMm_hs: glycerol-3-phosphate acyltransferase | R total Coenzyme A + Glycerol 3-phosphate => CoA + lysophosphatidic acid (homo sapiens) | mitochondria | 2.3.1.15 | GPAM | -
GPAM_hs: glycerol-3-phosphate acyltransferase | Glycerol 3-phosphate + R total Coenzyme A => lysophosphatidic acid (homo sapiens) + CoA | cytosol | 2.3.1.15 | GPAM | -
AGPAT1: _1-acylglycerol-3-phosphate O-acyltransferase 1 | lysophosphatidic acid (homo sapiens) + R total 2 coenzyme A => phosphatidic acid (homo sapiens) + CoA | cytosol | 2.3.1.51 | (((((AGPAT2 or GPAT4) or AGPAT4) or AGPAT3) or AGPAT3) or AGPAT5) or AGPAT1 | -
LPSe: lipase | triacylglycerol (homo sapiens) + H2O => H+ + diacylglycerol (homo sapiens) + R total 3 position | extraorganism | 3.1.1.3 | ((((LIPC or LIPG) or PNLIPRP1) or LIPF) or PNLIPRP2) or PNLIP | -
DGAT: diacylglycerol acyltransferase | diacylglycerol (homo sapiens) + R total 3 Coenzyme A => CoA + triacylglycerol (homo sapiens) | cytosol | - | DGAT1 or DGAT2 | -
LPS: lipase | H2O + triacylglycerol (homo sapiens) => R total 3 position + H+ + diacylglycerol (homo sapiens) | cytosol | 3.1.1.3 | LPL | -
LPS2: lipase | diacylglycerol (homo sapiens) + H2O => H+ + R total + monoacylglycerol 2 (homo sapiens) | cytosol | 3.1.1.3 | LPL | -
LPS3: lipase | monoacylglycerol 2 (homo sapiens) + H2O => H+ + R total 2 position + Glycerol | cytosol | 3.1.1.23 | MGLL or MGLL | -